One subsystem of Gut microbiome atlas model msp_0964, a genome-scale metabolic model of [Clostridium] sp. CAG:571 (metagenomic species pangenome msp_0964): 10 reactions.
The model file names no subsystems; reactions are grouped by the subsystem or pathway that their identifiers have in BiGG, VMH, KEGG or MetaCyc, so a group may be only a fragment of its pathway.

1. 1-Deoxy-D-xylulose-5-phosphate pyruvate-lyase (carboxylating), EC 2.2.1.7
   Pyruvate + H+ + Glyceraldehyde3-phosphate → CO2 + 1-deoxy-D-xylulose5-phosphate  (cytosol)

2. L-cysteine:[ThiI] sulfurtransferase, EC 2.8.1.7
   L-Cysteine + C15811 ⇌ L-Alanine + C15812  (cytosol)

3. Thiamin diphosphate phosphohydrolase, EC 3.6.1.15
   H2O + TPP → Phosphate + H+ + Thiamine phosphate  (cytosol)

4. thiamin phosphatase, extracellular, EC 3.1.3.-, 3.1.3.2
   H2O + Thiamine phosphate → Phosphate + H+ + Thiamin  (cytosol)

5. ATP:thiamin pyrophosphotransferase, EC 2.7.6.2
   ATP + Thiamin → AMP + TPP  (cytosol)

6. Thiamin hydrolase, EC 3.5.99.2
   H2O + Thiamin → H+ + Toxopyrimidine + 4-Methyl-5--2-hydroxyethyl-thiazole  (cytosol)

7. ATP:4-amino-5-hydroxymethyl-2-methylpyrimidine 5-phosphotransferase, EC 2.7.1.49
   ATP + Toxopyrimidine → ADP + 4-Amino-5-phosphomethyl-2-methylpyrimidine  (cytosol)

8. ATP:4-amino-2-methyl-5-phosphomethylpyrimidine phosphotransferase, EC 2.7.4.7
   ATP + 4-Amino-5-phosphomethyl-2-methylpyrimidine ⇌ ADP + 4-Amino-2-methyl-5-diphosphomethylpyrimidine  (cytosol)

9. 2-Methyl-4-amino-5-hydroxymethylpyrimidine-diphosphate:4-methyl-5-, EC 2.5.1.3
   H+ + 4-Methyl-5--2-phosphoethyl-thiazole + 4-Amino-2-methyl-5-diphosphomethylpyrimidine ⇌ PPi + Thiamine phosphate  (cytosol)

10. ATP:4-methyl-5-(2-hydroxyethyl)-thiazole 2-phosphotransferase, EC 2.7.1.50
   ATP + 4-Methyl-5--2-hydroxyethyl-thiazole → ADP + 4-Methyl-5--2-phosphoethyl-thiazole  (cytosol)

Subsystem: Thiamine metabolism